Pathway: Nitrogen cycle - Rhodopseudomonas palustris BisB18
KEGG pathway rpc01310
Organism: Rhodopseudomonas palustris BisB18 (Prokaryotes > Bacteria > Alphaproteobacteria > Rhodopseudomonas)
Genes are placed on KEGG's reference pathway by orthology. The organism may not use every step.
Class: Pathway map

[Denitrification, nitrate => nitrogen (module M00529, partly present)]
(1) Nitrate => Nitrite. Nitrite + Acceptor + H2O <=> Nitrate + Reduced acceptor (R00798, EC 1.7.99.-). Catalysed by nitrate reductase (cytochrome): RPC_0952; nitrate reductase (cytochrome), electron transfer subunit: RPC_0953.
* Alternative to step 1: Nitrate => Nitrite. 2 Ferrocytochrome + Nitrate <=> 2 Ferricytochrome + Nitrite + H2O (R03071, EC 1.9.6.1). Catalysed by nitrate reductase (cytochrome): RPC_0952.
(2) Nitrite => Nitric oxide. Reaction R00783 or R00785. No gene is listed for this step.
(3) Nitric oxide => Nitrous oxide. Reaction R00294. No gene is listed for this step.
(4) Nitrous oxide => Nitrogen. Nitrogen + 2 Ferricytochrome c + H2O <=> Nitrous oxide + 2 Ferrocytochrome c + 2 H+ (R02804, EC 1.7.2.4). Catalysed by nitrous-oxide reductase: RPC_0428.

[Further reactions]
* Nitrogen => Ammonia. 16 ATP + Nitrogen + 8 Reduced ferredoxin + 8 H+ + 16 H2O <=> 16 Orthophosphate + 16 ADP + 8 Oxidized ferredoxin + 2 Ammonia + Hydrogen (R05185, EC 1.18.6.1). Catalysed by nitrogenase delta subunit: RPC_4682; nitrogenase molybdenum-iron protein alpha chain: RPC_4462, RPC_4683; nitrogenase iron protein NifH: RPC_4463, RPC_4684; nitrogenase molybdenum-iron protein beta chain: RPC_4461, RPC_4681.

[Modules complete in this genome]
* Nitrogen fixation, nitrogen => ammonia (M00175)
